One subsystem of Path2Models BMID000000141448, a genome-scale metabolic model of Staphylococcus aureus subsp. aureus MSHR1132: 23 reactions and 30 genes.
The model assigns no subsystems; reactions are grouped by the KEGG pathway of their KEGG reaction, so a group may be only a fragment of its pathway. Arrows are two-way because the pipeline did not curate directions.

1. D-fructose-1,6-bisphosphate D-glyceraldehyde-3-phosphate-lyase (glycerone-phosphate-forming), EC 4.1.2.13
   D-fructofuranose 1,6-bisphosphate(4-) ⇌ D-glyceraldehyde 3-phosphate + glycerone phosphate  (intracellular)
   Genes: fdaB or SAMSHR1132_RS12835

2. ATP:glycerone phosphotransferase, EC 2.7.1.29
   H(+) + ADP + glycerone phosphate ⇌ ATP + glycerone  (intracellular)
   Genes: dhaK or dhaL

3. ATP:D-fructose-6-phosphate 1-phosphotransferase, EC 2.7.1.11
   H(+) + D-fructofuranose 1,6-bisphosphate(4-) + ADP ⇌ ATP + beta-D-fructofuranose 6-phosphate(2-)  (intracellular)
   Genes: pfkA or SAMSHR1132_RS12405

4. D-Fructose-1,6-bisphosphate 1-phosphohydrolase, EC 3.1.3.11
   H2O + D-fructofuranose 1,6-bisphosphate(4-) ⇌ beta-D-fructofuranose 6-phosphate(2-) + phosphate  (intracellular)
   Genes: SAMSHR1132_RS12405 or pfkA

5. D-arabino-hex-3-ulose-6-phosphate isomerase, EC 5.3.1.27
   beta-D-fructofuranose 6-phosphate(2-) ⇌ D-arabino-hex-3-ulose 6-phosphate(2-)  (intracellular)
   Genes: hxlB

6. D-arabino-hex-3-ulose-6-phosphate formaldehyde-lyase (D-ribulose-5-phosphate-forming), EC 4.1.2.-, 4.1.2.43
   D-ribulose 5-phosphate(2-) + formaldehyde ⇌ D-arabino-hex-3-ulose 6-phosphate(2-)  (intracellular)
   Genes: hxlA

7. acetyl-CoA:phosphate acetyltransferase, EC 2.3.1.8
   CoA + acetyl phosphate(2-) ⇌ acetyl-CoA(4-) + phosphate  (intracellular)
   Genes: pta

8. Acetate:CoA ligase (AMP-forming), EC 6.2.1.1
   diphosphate(3-) + AMP + acetyl-CoA(4-) ⇌ CoA + acetate + ATP  (intracellular)
   Genes: acsA or mbcS

9. ATP:acetate phosphotransferase, EC 2.7.2.1, 2.7.2.15
   acetyl phosphate(2-) + ADP ⇌ acetate + ATP  (intracellular)
   Genes: SAMSHR1132_RS08150

10. pyruvate:ferredoxin 2-oxidoreductase (CoA-acetylating), EC 1.2.7.-, 1.2.7.1
   H(+) + CO(2) + reduced ferredoxin + acetyl-CoA(4-) ⇌ CoA + oxidized ferredoxin + pyruvate  (intracellular)
   Genes: pflB or pdhA or SAMSHR1132_RS04925 or SAMSHR1132_RS04930 or lpdA or lpdA

11. ATP:pyruvate,water phosphotransferase, EC 2.7.9.2
   H2O + pyruvate + ATP ⇌ 2 H(+) + AMP + phosphoenolpyruvate + phosphate  (intracellular)
   Genes: pyk

12. 2-phospho-D-glycerate hydro-lyase (phosphoenolpyruvate-forming), EC 4.2.1.11
   H2O + phosphoenolpyruvate ⇌ 2-phospho-D-glycerate  (intracellular)
   Genes: eno

13. 2-Phospho-D-glycerate 2,3-phosphomutase, EC 5.4.2.1, 5.4.2.4
   3-phospho-D-glycerate ⇌ 2-phospho-D-glycerate  (intracellular)
   Genes: SAMSHR1132_RS01800 or gpmI or SAMSHR1132_RS03935 or SAMSHR1132_RS11910

14. phosphate:oxaloacetate carboxy-lyase (adding phosphate;phosphoenolpyruvate-forming), EC 4.1.1.31
   H(+) + oxaloacetate + phosphate ⇌ CO(2) + H2O + phosphoenolpyruvate  (intracellular)
   Genes: pckA

15. Formate:NAD+ oxidoreductase, EC 1.2.1.2
   formate + NAD(+) ⇌ NADH(2-) + CO(2)  (intracellular)
   Genes: SAMSHR1132_RS00770 or fdhF

16. formate:NADP+ oxidoreductase, EC 1.2.1.2, 1.2.1.43
   formate + NADP(+) ⇌ CO(2) + NADPH  (intracellular)
   Genes: SAMSHR1132_RS00770 or fdhF

17. 3-Phospho-D-glycerate:NAD+ 2-oxidoreductase, EC 1.1.1.95
   H(+) + NADH(2-) + 3-phospho-hydroxypyruvate ⇌ 3-phospho-D-glycerate + NAD(+)  (intracellular)
   Genes: serA

18. methanol:NAD+ oxidoreductase, EC 1.1.1.244
   H(+) + NADH(2-) + formaldehyde ⇌ methanol + NAD(+)  (intracellular)
   Genes: SAMSHR1132_RS06180

19. Methanol:oxygen oxidereductase, EC 1.1.3.13
   hydrogen peroxide + formaldehyde ⇌ methanol + dioxygen  (intracellular)
   Genes: SAMSHR1132_RS06180

20. methanol:ferricytochrome-c oxidoreductase, EC 1.1.2.7
   2 H(+) + 2 ferrocytochrome c + formaldehyde ⇌ methanol + 2 ferricytochrome c  (intracellular)
   Genes: SAMSHR1132_RS06180

21. 5,10-Methylenetetrahydrofolate:glycine hydroxymethyltransferase, EC 2.1.2.1
   (6R)-5,10-methylenetetrahydrofolate + H2O + glycine ⇌ L-serine + (6S)-5,6,7,8-tetrahydrofolate  (intracellular)
   Genes: glyA or gcvT

22. 5,10-methylenetetrahydromethanopterin:glycine hydroxymethyltransferase, EC 2.1.2.-, 2.1.2.1
   H2O + glycine + 5,10-methylenetetrahydromethanopterin(3-) ⇌ L-serine + 5,6,7,8-tetrahydromethanopterin(3-)  (intracellular)
   Genes: glyA

23. L-Serine:glyoxylate aminotransferase, EC 2.6.1.45
   L-serine + glyoxylate ⇌ glycine + 3-hydroxypyruvate  (intracellular)
   Genes: glyA

Subsystem: Methane metabolism